MegaModel for ASV00120 from 4 GCFs (ModelSEED/ProjectNotebooks), a genome-scale metabolic model of an organism or community that the file does not name: subsystems with one or two reactions
The model file names no subsystems; reactions are grouped by the subsystem or pathway that their identifiers have in BiGG, VMH, KEGG or MetaCyc, so a group may be only a fragment of its pathway.

Lysine metabolism
1. L,L-diaminopimelate aminotransferase (26DAPLLAT), EC 2.6.1.83
   LL-2,6-Diaminoheptanedioate + 2-Oxoglutarate ⇌ L-glutamate + H2O + 2,3,4,5-Tetrahydrodipicolinate + H+  (cytosol)
   Genes: HMPREF1025_RS02680
2. L-2-Amino-6-oxopimelate conversion to 2,3,4,5-Tetrahydrodipicolinate (spontaneous) (L2A6ODs)
   L-2-Amino-6-oxopimelate → H2O + H+ + 2,3,4,5-Tetrahydrodipicolinate  (cytosol)

Aminobenzoate degradation
1. 4-Nitrophenyl phosphate phosphohydrolase (4NTPPH2), EC 3.1.3.1, 3.1.3.2, 3.1.3.41
   4-nitrophenyl phosphate(2-) + H2O → 4-Hydroxynitrobenzene, p-Nitrophenol + H+ + phosphate  (cytosol)
   Genes: HMPREF1025_RS03685

Purine catabolism
1. 5aizc decarboxylase (5AIZCDC), EC 4.1.1.21
   5-amino-1-(5-phospho-D-ribosyl)imidazole-4-carboxylate + H+ → 5-amino-1-(5-phospho-D-ribosyl)imidazole + CO2  (cytosol)
   Genes: (HMPREF1025_RS05225 and unknown gene) or HMPREF1025_RS05225

Energy Production and Conversion
1. Salicin 6 phosphate glucohydrolase (6PHBG2), EC 3.2.1.86
   H2O + Salicin 6-phosphate → beta-D-glucose 6-phosphate + 2-(Hydroxymethyl)phenol  (cytosol)
   Genes: HMPREF1025_RS13860 or HMPREF1025_RS03250 or HMPREF1025_RS08555
2. pyruvatethiamin diphosphate acetaldehydetransferase (ACLS_a), EC 2.2.1.6
   Pyruvate + H+ + Thiamine diphosphate → CO2 + Hydroxy ethyl Thiamin diphosphate  (cytosol)
   Genes: (HMPREF1025_RS09375 or HMPREF1025_RS14335) and (HMPREF1025_RS10075 or HMPREF1025_RS14330)

Amino Acid Metabolism
1. 2-Acetolactate pyruvate-lyase (carboxylating) (ACLS_b), EC 2.2.1.6
   (S)-2-Acetolactate + Thiamine diphosphate ⇌ Hydroxy ethyl Thiamin diphosphate + Pyruvate  (cytosol)
   Genes: (HMPREF1025_RS09375 or HMPREF1025_RS14335) and (HMPREF1025_RS14330 or HMPREF1025_RS10075)

Pyruvate Met
1. acylphosphatase (2) (ACYP_2), EC 3.6.1.7
   Acetyl phosphate + H2O → Acetate + H+ + phosphate  (cytosol)
   Genes: HMPREF1025_RS11155

Vitamins and Cofactor Biosynthesis
1. adenosylcobinamide-phosphate synthase (ADCPS2), EC 6.3.1.10
   adenosyl-cobyric acid + D-1-Aminopropan-2-ol O-phosphate + ATP → Adenosyl cobinamide phosphate + ADP + H+ + phosphate  (cytosol)
   Genes: HMPREF1025_RS01800
2. precorrin-8X methylmutase (CPC8MM), EC 5.4.1.2
   cobalt-precorrin 8 ⇌ Cobyrinate  (cytosol)
   Genes: HMPREF1025_RS01730

Aminosugars metabolism
1. Hexosaminidase (AHEXASE3), EC 3.2.1.52
   N,N-diacetylchitobiose + H2O ⇌ 2 N-acetyl-D-glucosamine  (cytosol)
   Genes: HMPREF1025_RS11045 or HMPREF1025_RS14590 or HMPREF1025_RS05525 or HMPREF1025_RS10975 or HMPREF1025_RS05090
2. UDP-N-Acetylglucosamine 4-Epimerase (UAG4E), EC 5.1.3.7
   UDP-N-acetyl-alpha-D-glucosamine(2-) ⇌ UDP-N-acetyl-D-galactosamine(2-)  (cytosol)
   Genes: HMPREF1025_RS01070

Phenylalanine, tyrosine and tryptophan biosynthesis
1. anthranilate synthase 2 (ANS2), EC 4.1.3.27
   Ammonium + chorismate → anthranilate + H2O + H+ + Pyruvate  (cytosol)
   Genes: HMPREF1025_RS02365 and HMPREF1025_RS02370
2. phosphoribosylanthranilate isomerase (PRAI), EC 5.3.1.24
   N-(5-Phospho-D-ribosyl)anthranilate ⇌ 1-(2-Carboxyphenylamino)-1-deoxy-D-ribulose 5-phosphate  (cytosol)
   Genes: HMPREF1025_RS02350

Respiration
1. ATP synthase (four protons for one ATP) (ATPS4), EC 3.6.3.14
   4 H+ [extracellular space] + ADP [cytosol] + phosphate [cytosol] → ATP [cytosol] + H2O [cytosol] + 3 H+ [cytosol]
   Genes: unknown genes and HMPREF1025_RS06265 and unknown gene and HMPREF1025_RS06255 and unknown gene and HMPREF1025_RS06270 and HMPREF1025_RS06260 and HMPREF1025_RS06275

Biotin metabolism
1. biotin-carboxyl-carrier-protein:carbon-dioxide ligase (ADP-forming) (BTNCLi)
   Holocarboxylase (biotin covalent bound to Lys residue of apoC) + ATP + Bicarbonate → ADP + Carboxybiotin-carboxyl-carrier protein + H+ + phosphate  (cytosol)
   Genes: HMPREF1025_RS11685 and unknown gene and HMPREF1025_RS04145 and HMPREF1025_RS04135

Drug metabolism
1. Cytidine Deaminase (Gemcitabine) (DFDCYTDD)
   Gemcitabine + H2O + H+ → 2,2-Difluorodeoxyuridine + Ammonium  (cytosol)
   Genes: 665950.3.409.peg

Riboflavin metabolism
1. GTP cyclohydrolase II (GTPCII), EC 3.5.4.25
   GTP + 3 H2O → 2,5-Diamino-6-hydroxy-4-(5-phosphoribosylamino)-pyrimidine + Formate + 2 H+ + Diphosphate  (cytosol)
   Genes: HMPREF1025_RS04290
2. diaminohydroxyphosphoribosylaminopyrimidine deaminase (DHPPDA), EC 3.5.4.26
   2,5-Diamino-6-hydroxy-4-(5-phosphoribosylamino)-pyrimidine + H2O + H+ → 5-Amino-6-(5-phosphoribosylamino)uracil + Ammonium  (cytosol)
   Genes: HMPREF1025_RS04300 and HMPREF1025_RS04300

Folate biosynthesis
1. dihydropteroate synthase (DHPS), EC 2.5.1.15
   2-Amino-4-hydroxy-6-hydroxymethyl-7,8-dihydropteridine + 4-Aminobenzoate → Dihydropteroate + H2O  (cytosol)
   Genes: HMPREF1025_RS01660

Fructose and mannose metabolism
1. D-Fructose 1-Phosphate D-Glyceraldehyde-3-Phosphate-Lyase (FBA2), EC 4.1.2.13
   D-Fructose 1-phosphate ⇌ Dihydroxyacetone phosphate + D-Glyceraldehyde  (cytosol)
   Genes: HMPREF1025_RS10930
2. Alpha-galactosidase (EC 3.2.1.22) (MANA4)
   mannotriose (beta-1,4) + H2O ⇌ D-Galactose + Melibiose  (cytosol)
   Genes: HMPREF1025_RS11755 or HMPREF1025_RS05795

Cholesterol metabolism
1. Farnesyltranstransferase (FRTT), EC 2.5.1.29
   Farnesyl diphosphate + Isopentenyl diphosphate → 2-trans,6-trans,10-trans-geranylgeranyl diphosphate(3-) + Diphosphate  (cytosol)
   Genes: HMPREF1025_RS10570

Teichoic acid biosynthesis
1. glycerol-3-phosphate cytidylyltransferase (G3PCT), EC 2.7.7.39
   CTP + Glycerol 3-phosphate + H+ → CDPglycerol + Diphosphate  (cytosol)
2. trans-hexaprenyltranstransferase (HEXTT), EC 2.5.1.30
   all-trans-Hexaprenyl diphosphate + Isopentenyl diphosphate → all-trans-Heptaprenyl diphosphate + Diphosphate  (cytosol)
   Genes: HMPREF1025_RS10570 and unknown gene

Heparan sulfate degradation
1. B-galactosidase (Lactulose) (GALASE_LACTL)
   Lactulose + H2O → D-Fructose + D-Galactose  (cytosol)
   Genes: 665950.3.1202_12.peg or 665950.3.2260_16.peg

Purine synthesis
1. phosphoribosylglycinamide synthetase (PRAGS), EC 6.3.4.13
   ATP + Glycine + 5-Phospho-beta-D-ribosylamine → ADP + N1-(5-Phospho-D-ribosyl)glycinamide + H+ + phosphate  (cytosol)
   Genes: HMPREF1025_RS05210
2. phosphoribosylglycinamide formyltransferase, irreversible (GARFTi), EC 2.1.2.2
   N1-(5-Phospho-D-ribosyl)glycinamide + 10-Formyltetrahydrofolate → N2-Formyl-N1-(5-phospho-D-ribosyl)glycinamide + H+ + 5,6,7,8-Tetrahydrofolate  (cytosol)
   Genes: HMPREF1025_RS05215

Glycine and Serine Metabolism
1. Glycine Hydroxymethyltransferase, Reversible (GHMT2r), EC 2.1.2.1
   L-serine + 5,6,7,8-Tetrahydrofolate ⇌ 5,10-Methylenetetrahydrofolate + Glycine + H2O  (cytosol)
   Genes: HMPREF1025_RS00710
2. Phosphoserine Transaminase (PSERT), EC 2.6.1.52
   3-phosphonatooxypyruvate(3-) + L-glutamate → O-Phospho-L-serine + 2-Oxoglutarate  (cytosol)
   Genes: HMPREF1025_RS09380

Peptidoglycan biosynthesis
1. glutamine synthetase (uaagmda) (GLNSP3), EC 6.3.1.2
   Undecaprenyl-diphospho-N-acetylmuramoyl-(N-acetylglucosamine)-L-ala-D-glu-meso-2,6-diaminopimeloyl-D-ala-D-ala + ATP + Ammonium → Undecaprenyl-diphospho-N-acetylmuramoyl-(N-acetylglucosamine)-L-alanyl-D-glutaminyl-meso-2,6-diaminopimeloyl-D-alanyl-D-alanine + ADP + H+ + phosphate  (cytosol)
   Genes: HMPREF1025_RS02735

Alternate Carbon and Nitrogen source, Dipeptide Metabolism
1. Hydrolysis of Glycylphenylalanine (GLYPHEHYc), EC 3.4.11.2
   Glycylphenylalanine + H2O ⇌ L-phenylalanine + Glycine  (cytosol)
   Genes: HMPREF1025_RS11795 or HMPREF1025_RS02095

Nitrogen metabolism
1. Carboxylic Acid Dissociation (H2CO3D), EC 4.2.1.1
   CO2 + H2O ⇌ H+ + Bicarbonate  (cytosol)
2. Nitrite reductase (NADP) (NTRIR2y), EC 1.7.1.4
   5 H+ + 3 NADPH + Nitrite → 2 H2O + 3 NADP+ + Ammonium  (cytosol)
   Genes: HMPREF1025_RS02460 or HMPREF1025_RS02455

Amino acids and related molecules
1. Histidinol-phosphate aminotransferase (EC 2.6.1.9) (HSTPTr)
   2-Oxoglutarate + L-Histidinol phosphate ⇌ 3-(Imidazol-4-yl)-2-oxopropyl phosphate + L-glutamate  (cytosol)
   Genes: HMPREF1025_RS00925 and unknown gene

Phenylalanine metabolism
1. L-arogenate:2-oxoglutarate aminotransferase (LARGNAT), EC 2.6.1.57
   L-Arogenate + Oxaloacetate ⇌ Prephenate + L-aspartate  (cytosol)
   Genes: HMPREF1025_RS00930

Starch and sucrose metabolism
1. Alpha-Glucosidase (MALT), EC 3.2.1.20
   H2O + Maltose → 2 D-glucose  (cytosol)
   Genes: HMPREF1025_RS06135

Nucleotides and nucleic acids
1. NAD kinase (dTTP) (NADK2), EC 2.7.1.23
   dTTP + NAD+ → dTDP + H+ + NADP+  (cytosol)
   Genes: HMPREF1025_RS00225

Nicotinate and nicotinamide metabolism
1. NAPRTase (NAPRT), EC 2.4.2.11
   H+ + Nicotinate + 5-Phospho-alpha-D-ribose 1-diphosphate → Nicotinate D-ribonucleotide + Diphosphate  (cytosol)
   Genes: HMPREF1025_RS11175

Pyrimidine synthesis
1. Orotidine-5-phosphate pyrophosphate phosphoribosyltransferase (OROTPT), EC 2.4.2.10
   Orotate + 5-Phospho-alpha-D-ribose 1-diphosphate → Orotidine 5-phosphate + Diphosphate  (cytosol)
   Genes: HMPREF1025_RS05250

Cofactor biosynthesis: Vitamin B12
1. precorrin-8X methylmutase (PC8XM), EC 5.4.1.2
   Precorrin 8 + H+ → Hydrogenobyrinate  (cytosol)
   Genes: HMPREF1025_RS01730

Anaplerotic Reactions
1. Inorganic Diphosphatase (PPA), EC 3.6.1.1
   H2O + Diphosphate → H+ + 2 phosphate  (cytosol)
   Genes: HMPREF1025_RS01085 or HMPREF1025_RS04755

Central Metabolism
1. Pyruvate,phosphate dikinase. (PPDK), EC 2.7.9.1
   ATP + phosphate + Pyruvate → AMP + H+ + Phosphoenolpyruvate + Diphosphate  (cytosol)
   Genes: HMPREF1025_RS02450

CoA Biosynthesis
1. Phosphopantothenate-Cysteine Ligase (PPNCL3), EC 6.3.2.-, 6.3.2.5
   D-4-Phosphopantothenate + ATP + L-cysteine → N-((R)-4-Phosphopantothenoyl)-L-cysteine + AMP + H+ + Diphosphate  (cytosol)
   Genes: HMPREF1025_RS07940

Selenoamino acid metabolism
1. Selenophosphate Synthase (SELNPS), EC 2.7.9.3
   Selenide + ATP + H2O → Selenophosphate + AMP + phosphate  (cytosol)
   Genes: HMPREF1025_RS04085

Plant polysaccharide degradation
1. a-galactosidase (stachyose) (STYSGH), EC 3.2.1.22
   Stachyose + H2O ⇌ D-Galactose + Raffinose  (cytosol)
   Genes: HMPREF1025_RS05795 or HMPREF1025_RS11755

Cofactor and Prosthetic Group Metabolism
1. hydrogen peroxide reductase (thioredoxin) (THIORDXi), EC 1.11.1.7
   Hydrogen peroxide + Reduced thioredoxin → 2 H2O + Oxidized thioredoxin  (cytosol)
   Genes: HMPREF1025_RS03500

Thiamine metabolism
1. Thiamin Pyrophosphokinase (Ec 2.7.6.2) (TMDPK)
   Thiamin + ATP → AMP + H+ + Thiamine diphosphate  (cytosol)
   Genes: HMPREF1025_RS03720

Sulfur metabolism
1. Thioredoxin reductase (EC 1.8.1.9) (TRDRr)
   H+ + NADPH + Oxidized thioredoxin ⇌ NADP+ + Reduced thioredoxin  (cytosol)
   Genes: HMPREF1025_RS11145 or HMPREF1025_RS10935

Pyrimidine metabolism
1. uridine kinase (ITP:Uridine) (URIK3), EC 2.7.1.48
   ITP(3-) + Uridine → H+ + IDP(3-) + UMP  (cytosol)
   Genes: HMPREF1025_RS09320

Citrate cycle (TCA cycle)
1. Isocitrate:NADP+ Oxidoreductase (Decarboxylating) Ec:1.1.1.42 (r0422)
   Isocitrate + NADP+ ⇌ oxalatosuccinate(3-) + H+ + NADPH  (cytosol)
   Genes: HMPREF1025_RS09400
2. Oxalosuccinate:NADP+ Oxidoreductase (Decarboxylating) Ec:1.1.1.42 (r0082)
   oxalatosuccinate(3-) + H+ → 2-Oxoglutarate + CO2  (cytosol)
   Genes: HMPREF1025_RS09400